Path2Models BMID000000142764: Biosynthesis of unsaturated fatty acids
Organism: Chlamydia trachomatis serovar E (strain E/11023)
7 reactions and 4 genes.
The model assigns no subsystems; reactions are grouped by the KEGG pathway of their KEGG reaction, so a group may be only a fragment of its pathway. Arrows are two-way because the pipeline did not curate directions.

- H(+) + NADH(2-) + (2E)-Octadecenoyl-[acp] <=> Octadecanoyl-[acyl-carrier protein] + NAD(+) in the intracellular. R07765 (EC 1.3.1.93), encoded by E11023_00540. KEGG R07765.
- H2O + (2E)-Octadecenoyl-[acp] <=> 3-Hydroxyoctadecanoyl-[acp] in the intracellular. R07764 (EC 4.2.1.134), encoded by E11023_02800. KEGG R07764.
- H(+) + 3-Oxostearoyl-[acp] + NADPH <=> 3-Hydroxyoctadecanoyl-[acp] + NADP(+) in the intracellular. R07763 (EC 1.1.1.100), encoded by E11023_01220. KEGG R07763.
- H(+) + 3-oxooctadecanoyl-CoA(4-) + NADPH <=> 3-hydroxyoctadecanoyl-CoA(4-) + NADP(+) in the intracellular. R07759 (EC 1.1.1.-, 1.1.1.211, 1.1.1.330), encoded by E11023_01220. KEGG R07759.
- CO(2) + 3-Oxostearoyl-[acp] + holo-[acyl-carrier protein] <=> carboxyacetyl-[acyl-carrier protein] + palmitoyl-[acyl-carrier protein] in the intracellular. R07762 (EC 2.3.1.179, 2.3.1.199, 2.3.1.41), encoded by E11023_04070. KEGG R07762.
- H2O + stearoyl-CoA(4-) <=> H(+) + CoA + stearate in the intracellular. Stearoyl-CoA hydrolase (EC 3.1.2.2, 3.1.2.20), no gene assigned. KEGG R08174.
- H2O + palmitoyl-CoA <=> H(+) + palmitate + CoA in the intracellular. Palmitoyl-CoA hydrolase (EC 3.1.2.2, 3.1.2.22), no gene assigned. KEGG R01274.

Genes: E11023_00540, E11023_02800, E11023_04070, E11023_01220